One subsystem of D_formicigenerans (behzadk/ParaGEM), a genome-scale metabolic model of an organism or community that the file does not name: 110 reactions and 14 genes.
The model file names no subsystems; reactions are grouped by the subsystem or pathway that their identifiers have in BiGG, VMH, KEGG or MetaCyc, so a group may be only a fragment of its pathway.

reaction | equation | compartment | EC | gene rule | PMID
Acyl-(acyl carrier protein):phosphate acyltransferase (C14:1) | H+ + Phosphate + Cis-tetradec-7-enoyl-[acyl-carrier protein] (n-C14:1) => Acyl carrier protein + Tetradecanoyl-phosphate (n-C14:1) | cytosol | - | - | -
Acyl-phosphate:glycerol-3-phosphate acyltransferase (C14:1) | Glycerol 3-phosphate + Tetradecanoyl-phosphate (n-C14:1) => 1-tetradec-7-enoyl-sn-glycerol 3-phosphate + H+ + Phosphate | cytosol | - | EDR47940_1 | -
1-tetradec-7-enoyl-sn-glycerol 3-phosphate O-acyltransferase (n-C14:1) | 1-tetradec-7-enoyl-sn-glycerol 3-phosphate + Cis-tetradec-7-enoyl-[acyl-carrier protein] (n-C14:1) => Acyl carrier protein + 1,2-ditetradec-7-enoyl-sn-glycerol 3-phosphate | cytosol | 2.3.1.51 | - | -
CDP-diacylglycerol synthetase (n-C14:1) | CTP + H+ + 1,2-ditetradec-7-enoyl-sn-glycerol 3-phosphate => CDP-1,2-ditetradec-7-enoylglycerol + Diphosphate | cytosol | 2.7.7.41 | EDR48026_1 | -
Phosphatidylglycerol synthase (n-C14:1) | CDP-1,2-ditetradec-7-enoylglycerol + Glycerol 3-phosphate => CMP + H+ + Phosphatidylglycerophosphate (ditetradec-7-enoyl, n-C14:1) | cytosol | - | EDR46393_1 | -
Phosphatidylglycerol phosphate phosphatase (n-C14:1) | H2O + Phosphatidylglycerophosphate (ditetradec-7-enoyl, n-C14:1) => Phosphatidylglycerol (ditetradec-7-enoyl, n-C14:1) + Phosphate | cytosol | - | - | -
Phosphatidylserine syntase (n-C14:1) | CDP-1,2-ditetradec-7-enoylglycerol + L-Serine => CMP + H+ + Phosphatidylserine (ditetradec-7-enoyl, n-C14:1) | cytosol | - | EDR45626_1 | -
Phosphatidylserine decarboxylase (n-C14:1) | H+ + Phosphatidylserine (ditetradec-7-enoyl, n-C14:1) => CO2 + Phosphatidylethanolamine (ditetradec-7-enoyl, n-C14:1) | cytosol | - | - | -
Diacylglycerol kinase (n-C14:0) | 1,2-Diacyl-sn-glycerol (ditetradecanoyl, n-C14:0) + ATP => ADP + H+ + 1,2-ditetradecanoyl-sn-glycerol 3-phosphate | cytosol | - | - | -
CDP-diacylglycerol synthetase (n-C14:0) | CTP + H+ + 1,2-ditetradecanoyl-sn-glycerol 3-phosphate => CDP-1,2-ditetradecanoylglycerol + Diphosphate | cytosol | 2.7.7.41 | EDR47895_1 or EDR48026_1 | -
Phosphatidylglycerol synthase (n-C14:0) | CDP-1,2-ditetradecanoylglycerol + Glycerol 3-phosphate => CMP + H+ + Phosphatidylglycerophosphate (ditetradecanoyl, n-C14:0) | cytosol | - | EDR46393_1 or EDR47922_1 | -
Phosphatidylglycerol phosphate phosphatase (n-C14:0) | H2O + Phosphatidylglycerophosphate (ditetradecanoyl, n-C14:0) => Phosphatidylglycerol (ditetradecanoyl, n-C14:0) + Phosphate | cytosol | - | - | -
Phosphatidylserine syntase (n-C14:0) | CDP-1,2-ditetradecanoylglycerol + L-Serine => CMP + H+ + Phosphatidylserine (ditetradecanoyl, n-C14:0) | cytosol | - | EDR45626_1 | -
Phosphatidylserine decarboxylase (n-C14:0) | H+ + Phosphatidylserine (ditetradecanoyl, n-C14:0) => CO2 + Phosphatidylethanolamine (ditetradecanoyl, n-C14:0) | cytosol | - | EDR45625_1 | -
Diacylglycerol kinase (n-C14:1) | 1,2-Diacyl-sn-glycerol (ditetradec-7-enoyl, n-C14:1) + ATP => ADP + H+ + 1,2-ditetradec-7-enoyl-sn-glycerol 3-phosphate | cytosol | - | - | -
Diacylglycerol kinase (n-C16:0) | 1,2-Diacyl-sn-glycerol (dihexadecanoyl, n-C16:0) + ATP => ADP + H+ + 1,2-dihexadecanoyl-sn-glycerol 3-phosphate | cytosol | 2.7.1.107 | - | -
CDP-diacylglycerol synthetase (n-C16:0) | CTP + H+ + 1,2-dihexadecanoyl-sn-glycerol 3-phosphate => CDP-1,2-dihexadecanoylglycerol + Diphosphate | cytosol | 2.7.7.41 | EDR47895_1 or EDR48026_1 | -
Phosphatidylglycerol synthase (n-C16:0) | CDP-1,2-dihexadecanoylglycerol + Glycerol 3-phosphate => CMP + H+ + Phosphatidylglycerophosphate (dihexadecanoyl, n-C16:0) | cytosol | 2.7.8.5 | EDR46393_1 or EDR47922_1 | -
Phosphatidylserine syntase (n-C16:0) | CDP-1,2-dihexadecanoylglycerol + L-Serine => CMP + H+ + Phosphatidylserine (dihexadecanoyl, n-C16:0) | cytosol | 2.7.8.8 | EDR45626_1 | -
Phosphatidylserine decarboxylase (n-C16:0) | H+ + Phosphatidylserine (dihexadecanoyl, n-C16:0) => CO2 + Phosphatidylethanolamine (dihexadecanoyl, n-C16:0) | cytosol | 4.1.1.65 | EDR45625_1 | -
Diacylglycerol kinase (n-C18:0) | 1,2-Diacyl-sn-glycerol (dioctadecanoyl, n-C18:0) + ATP => ADP + H+ + 1,2-dioctadecanoyl-sn-glycerol 3-phosphate | cytosol | - | - | -
CDP-diacylglycerol synthetase (n-C18:0) | CTP + H+ + 1,2-dioctadecanoyl-sn-glycerol 3-phosphate => CDP-1,2-dioctadecanoylglycerol + Diphosphate | cytosol | 2.7.7.41 | EDR47895_1 or EDR48026_1 | -
Phosphatidylglycerol synthase (n-C18:0) | CDP-1,2-dioctadecanoylglycerol + Glycerol 3-phosphate => CMP + H+ + Phosphatidylglycerophosphate (dioctadecanoyl, n-C18:0) | cytosol | 2.7.8.5 | EDR46393_1 or EDR47922_1 | -
Phosphatidylglycerol phosphate phosphatase (n-C18:0) | H2O + Phosphatidylglycerophosphate (dioctadecanoyl, n-C18:0) => Phosphatidylglycerol (dioctadecanoyl, n-C18:0) + Phosphate | cytosol | 3.1.3.27 | - | -
Phosphatidylserine syntase (n-C18:0) | CDP-1,2-dioctadecanoylglycerol + L-Serine => CMP + H+ + Phosphatidylserine (dioctadecanoyl, n-C18:0) | cytosol | 2.7.8.8 | EDR45626_1 | -
Phosphatidylserine decarboxylase (n-C18:0) | H+ + Phosphatidylserine (dioctadecanoyl, n-C18:0) => CO2 + Phosphatidylethanolamine (dioctadecanoyl, n-C18:0) | cytosol | 4.1.1.65 | EDR45625_1 | -
Diacylglycerol kinase (n-C18:1) | 1,2-Diacyl-sn-glycerol (dioctadec-11-enoyl, n-C18:1) + ATP => ADP + H+ + 1,2-dioctadec-11-enoyl-sn-glycerol 3-phosphate | cytosol | - | - | -
CDP-diacylglycerol synthetase (n-C18:1) | CTP + H+ + 1,2-dioctadec-11-enoyl-sn-glycerol 3-phosphate => CDP-1,2-dioctadec-11-enoylglycerol + Diphosphate | cytosol | 2.7.7.41 | EDR47895_1 or EDR48026_1 | -
Phosphatidylglycerol synthase (n-C18:1) | CDP-1,2-dioctadec-11-enoylglycerol + Glycerol 3-phosphate => CMP + H+ + Phosphatidylglycerophosphate (dioctadec-11-enoyl, n-C18:1) | cytosol | 2.7.8.5 | EDR46393_1 or EDR47922_1 | -
Phosphatidylglycerol phosphate phosphatase (n-C18:1) | H2O + Phosphatidylglycerophosphate (dioctadec-11-enoyl, n-C18:1) => Phosphatidylglycerol (dioctadec-11-enoyl, n-C18:1) + Phosphate | cytosol | 3.1.3.27 | - | -
Phosphatidylserine syntase (n-C18:1) | CDP-1,2-dioctadec-11-enoylglycerol + L-Serine => CMP + H+ + Phosphatidylserine (dioctadec-11-enoyl, n-C18:1) | cytosol | 2.7.8.8 | EDR45626_1 | -
Phosphatidylserine decarboxylase (n-C18:1) | H+ + Phosphatidylserine (dioctadec-11-enoyl, n-C18:1) => CO2 + Phosphatidylethanolamine (dioctadec-11-enoyl, n-C18:1) | cytosol | 4.1.1.65 | EDR45625_1 | -
Glycerophosphodiester phosphodiesterase (Glycerophosphoglycerol) | Glycerophosphoglycerol + H2O => Glycerol + Glycerol 3-phosphate + H+ | cytosol | 3.1.4.46 | EDR47274_1 | -
Glycerol-3-phosphate acyltransferase (C12:0) | Dodecanoyl-ACP (n-C12:0ACP) + Glycerol 3-phosphate => 1-dodecanoyl-sn-glycerol 3-phosphate + Acyl carrier protein | cytosol | 2.3.1.15 | EDR46981_1 | -
1-tetradecanoyl-sn-glycerol 3-phosphate O-acyltransferase (n-C12:0) | 1-dodecanoyl-sn-glycerol 3-phosphate + Dodecanoyl-ACP (n-C12:0ACP) => Acyl carrier protein + 1,2-didodecanoyl-sn-glycerol 3-phosphate | cytosol | 2.3.1.51 | EDR46588_1 | -
CDP-diacylglycerol synthetase (n-C12:0) | CTP + H+ + 1,2-didodecanoyl-sn-glycerol 3-phosphate => CDP-1,2-didodecanoylglycerol + Diphosphate | cytosol | 2.7.7.41 | EDR47895_1 or EDR48026_1 | -
Phosphatidylglycerol synthase (n-C12:0) | CDP-1,2-didodecanoylglycerol + Glycerol 3-phosphate => CMP + H+ + Phosphatidylglycerophosphate (didodecanoyl, n-C12:0) | cytosol | 2.7.8.5 | EDR46393_1 or EDR47922_1 | -
Phosphatidylglycerol phosphate phosphatase (n-C14:0) | H2O + Phosphatidylglycerophosphate (didodecanoyl, n-C12:0) => Phosphatidylglycerol (didodecanoyl, n-C12:0) + Phosphate | cytosol | 3.1.3.27 | - | -
Phosphatidylserine syntase (n-C12:0) | CDP-1,2-didodecanoylglycerol + L-Serine => CMP + H+ + Phosphatidylserine (didodecanoyl, n-C12:0) | cytosol | 2.7.8.8 | EDR45626_1 | -
Phosphatidylserine decarboxylase (n-C12:0) | H+ + Phosphatidylserine (didodecanoyl, n-C12:0) => CO2 + Phosphatidylethanolamine (didodecanoyl, n-C12:0) | cytosol | 4.1.1.65 | EDR45625_1 | -
Glycerol-3-phosphate acyltransferase (C14:0) | Glycerol 3-phosphate + Myristoyl-ACP (n-C14:0ACP) => 1-tetradecanoyl-sn-glycerol 3-phosphate + Acyl carrier protein | cytosol | 2.3.1.15 | EDR46981_1 | -
1-tetradecanoyl-sn-glycerol 3-phosphate O-acyltransferase (n-C14:0) | 1-tetradecanoyl-sn-glycerol 3-phosphate + Myristoyl-ACP (n-C14:0ACP) => Acyl carrier protein + 1,2-ditetradecanoyl-sn-glycerol 3-phosphate | cytosol | 2.3.1.51 | EDR46588_1 | -
Glycerol-3-phosphate acyltransferase (C16:0) | Glycerol 3-phosphate + Palmitoyl-ACP (n-C16:0ACP) => 1-hexadecanoyl-sn-glycerol 3-phosphate + Acyl carrier protein | cytosol | 2.3.1.15 | EDR46981_1 or EDR47940_1 | -
1-hexadecanoyl-sn-glycerol 3-phosphate O-acyltransferase (n-C16:0) | 1-hexadecanoyl-sn-glycerol 3-phosphate + Palmitoyl-ACP (n-C16:0ACP) => Acyl carrier protein + 1,2-dihexadecanoyl-sn-glycerol 3-phosphate | cytosol | 2.3.1.51 | EDR46588_1 | -
Glycerol-3-phosphate acyltransferase (C16:1) | Glycerol 3-phosphate + Cis-hexadec-9-enoyl-[acyl-carrier protein] (n-C16:1) => 1-hexadec-9-enoyl-sn-glycerol 3-phosphate + Acyl carrier protein | cytosol | 2.3.1.15 | EDR46981_1 or EDR47940_1 | -
1-hexadec-7-enoyl-sn-glycerol 3-phosphate O-acyltransferase (n-C16:1) | 1-hexadec-9-enoyl-sn-glycerol 3-phosphate + Cis-hexadec-9-enoyl-[acyl-carrier protein] (n-C16:1) => Acyl carrier protein + 1,2-dihexadec-9-enoyl-sn-glycerol 3-phosphate | cytosol | 2.3.1.51 | EDR46588_1 | -
CDP-diacylglycerol synthetase (n-C16:1) | CTP + H+ + 1,2-dihexadec-9-enoyl-sn-glycerol 3-phosphate => CDP-1,2-dihexadec-9-enoylglycerol + Diphosphate | cytosol | 2.7.7.41 | EDR47895_1 or EDR48026_1 | -
Phosphatidylglycerol synthase (n-C16:1) | CDP-1,2-dihexadec-9-enoylglycerol + Glycerol 3-phosphate => CMP + H+ + Phosphatidylglycerophosphate (dihexadec-9-enoyl, n-C16:1) | cytosol | 2.7.8.5 | EDR46393_1 or EDR47922_1 | -
Phosphatidylglycerol phosphate phosphatase (n-C16:1) | H2O + Phosphatidylglycerophosphate (dihexadec-9-enoyl, n-C16:1) => Phosphatidylglycerol (dihexadec-9-enoyl, n-C16:1) + Phosphate | cytosol | 3.1.3.27 | - | -
Phosphatidylserine syntase (n-C16:1) | CDP-1,2-dihexadec-9-enoylglycerol + L-Serine => CMP + H+ + Phosphatidylserine (dihexadec-9-enoyl, n-C16:1) | cytosol | 2.7.8.8 | EDR45626_1 | -
Phosphatidylserine decarboxylase (n-C16:1) | H+ + Phosphatidylserine (dihexadec-9-enoyl, n-C16:1) => CO2 + Phosphatidylethanolamine (dihexadec-9enoyl, n-C16:1) | cytosol | 4.1.1.65 | EDR45625_1 | -
Glycerol-3-phosphate acyltransferase (C18:0) | Glycerol 3-phosphate + Octadecanoyl-ACP (n-C18:0ACP) => 1-octadecanoyl-sn-glycerol 3-phosphate + Acyl carrier protein | cytosol | 2.3.1.15 | EDR46981_1 or EDR47940_1 | -
1-octadecanoyl-sn-glycerol 3-phosphate O-acyltransferase (n-C18:0) | 1-octadecanoyl-sn-glycerol 3-phosphate + Octadecanoyl-ACP (n-C18:0ACP) => Acyl carrier protein + 1,2-dioctadecanoyl-sn-glycerol 3-phosphate | cytosol | 2.3.1.51 | EDR46588_1 | -
Glycerol-3-phosphate acyltransferase (C18:1) | Glycerol 3-phosphate + Cis-octadec-11-enoyl-[acyl-carrier protein] (n-C18:1) => 1-octadec-11-enoyl-sn-glycerol 3-phosphate + Acyl carrier protein | cytosol | 2.3.1.15 | EDR46981_1 or EDR47940_1 | -
1-octadec-7-enoyl-sn-glycerol 3-phosphate O-acyltransferase (n-C18:1) | 1-octadec-11-enoyl-sn-glycerol 3-phosphate + Cis-octadec-11-enoyl-[acyl-carrier protein] (n-C18:1) => Acyl carrier protein + 1,2-dioctadec-11-enoyl-sn-glycerol 3-phosphate | cytosol | 2.3.1.51 | EDR46588_1 | -
Glycerol-3-phosphate dehydrogenase (NAD) | Glycerol 3-phosphate + NAD+ <=> Dihydroxyacetone phosphate + H+ + NADH | cytosol | 1.1.1.94 | EDR47939_1 or EDR48315_1 | -
Lysophospholipase L2 (2-acylglycerophosphoethanolamine, n-C14:1) | 2-Acyl-sn-glycero-3-phosphoethanolamine (n-C14:1) + H2O => Sn-Glycero-3-phosphoethanolamine + H+ + Tetradecenoate (n-C14:1) | cytosol | - | - | -
Glycerophosphodiester phosphodiesterase (Glycerophosphoethanolamine) | Sn-Glycero-3-phosphoethanolamine + H2O => Ethanolamine + Glycerol 3-phosphate + H+ | cytosol | 3.1.4.46 | EDR47274_1 | -
Lysophospholipase L2 (2-acylglycerophosphoethanolamine, n-C16:0) | 2-Acyl-sn-glycero-3-phosphoethanolamine (n-C16:0) + H2O => Sn-Glycero-3-phosphoethanolamine + H+ + Hexadecanoate (n-C16:0) | cytosol | 3.1.1.5 | EDR48319_1 | -
2-acyl-glycerophospho-glycerol acyltransferase (n-C16:0) | 2-Acyl-sn-glycero-3-phosphoglycerol (n-C16:0) + ATP + Hexadecanoate (n-C16:0) => AMP + Phosphatidylglycerol (dihexadecanoyl, n-C16:0) + Diphosphate | cytosol | - | - | -
Lysophospholipase L2 (2-acylglycerophosphoethanolamine, n-C16:1) | 2-Acyl-sn-glycero-3-phosphoethanolamine (n-C16:1) + H2O => Sn-Glycero-3-phosphoethanolamine + H+ + Hexadecenoate (n-C16:1) | cytosol | - | - | -
Lysophospholipase L2 (2-acylglycerophosphoethanolamine, n-C18:0) | 2-Acyl-sn-glycero-3-phosphoethanolamine (n-C18:0) + H2O => Sn-Glycero-3-phosphoethanolamine + H+ + Octadecanoate (n-C18:0) | cytosol | 3.1.1.5 | EDR48319_1 | -
Lysophospholipase L2 (2-acylglycerophosphoethanolamine, n-C18:1) | 2-Acyl-sn-glycero-3-phosphoethanolamine (n-C18:1) + H2O => Sn-Glycero-3-phosphoethanolamine + H+ + Octadecenoate (n-C18:1) | cytosol | - | - | -
Phosphatidylglycerol phosphate phosphatase (periplasm, n-C14:0) | H2O + Phosphatidylglycerophosphate (didodecanoyl, n-C12:0) => Phosphatidylglycerol (didodecanoyl, n-C12:0) + Phosphate | periplasm | 3.1.3.27 | - | -
Cardiolipin synthase (periplasmic, n-C12:0) | 2 Phosphatidylglycerol (didodecanoyl, n-C12:0) <=> Cardiolipin (tetradodecanoyl, n-C12:0) + Glycerol | periplasm | - | EDR46389_1 | -
Cardiolipin hydrolase (periplasm, n-C12:0) | Cardiolipin (tetradodecanoyl, n-C12:0) + H2O => H+ + 1,2-didodecanoyl-sn-glycerol 3-phosphate + Phosphatidylglycerol (didodecanoyl, n-C12:0) | periplasm | - | - | -
Phospholipase A2 (phosphatidate, n-C12:0) (periplasm) | H2O + 1,2-didodecanoyl-sn-glycerol 3-phosphate => 1-dodecanoyl-sn-glycerol 3-phosphate + Dodecanoate (n-C12:0) + H+ | periplasm | 3.1.1.4 | - | -
Lysophospholipase L1 (2-acylglycerophosphotidate, n-C12:0) (periplasm) | 1-dodecanoyl-sn-glycerol 3-phosphate + H2O => Dodecanoate (n-C12:0) + Glycerol 3-phosphate + H+ | periplasm | 3.1.1.5 | - | -
Cardiolipin synthase (periplasmic, n-C14:0) | 2 Phosphatidylglycerol (ditetradecanoyl, n-C14:0) <=> Cardiolipin (tetratetradecanoyl, n-C14:0) + Glycerol | periplasm | - | EDR46389_1 | -
Cardiolipin hydrolase (periplasm, n-C14:0) | Cardiolipin (tetratetradecanoyl, n-C14:0) + H2O => H+ + 1,2-ditetradecanoyl-sn-glycerol 3-phosphate + Phosphatidylglycerol (ditetradecanoyl, n-C14:0) | periplasm | - | - | -
Phosphatidate phosphatase (periplasmic, n-C14:0) | H2O + 1,2-ditetradecanoyl-sn-glycerol 3-phosphate => 1,2-Diacyl-sn-glycerol (ditetradecanoyl, n-C14:0) + Phosphate | periplasm | - | - | -
Cardiolipin synthase (periplasmic, n-C14:1) | 2 Phosphatidylglycerol (ditetradec-7-enoyl, n-C14:1) <=> Cardiolipin (tetratetradec-7-enoyl, n-C14:1) + Glycerol | periplasm | - | EDR46389_1 | -
Cardiolipin hydrolase (periplasm, n-C14:1) | Cardiolipin (tetratetradec-7-enoyl, n-C14:1) + H2O => H+ + 1,2-ditetradec-7-enoyl-sn-glycerol 3-phosphate + Phosphatidylglycerol (ditetradec-7-enoyl, n-C14:1) | periplasm | - | - | -
Phosphatidate phosphatase (periplasmic, n-C14:1) | H2O + 1,2-ditetradec-7-enoyl-sn-glycerol 3-phosphate => 1,2-Diacyl-sn-glycerol (ditetradec-7-enoyl, n-C14:1) + Phosphate | periplasm | - | - | -
Phospholipase A2 (phosphatidate, n-C14:1) (periplasm) | H2O + 1,2-ditetradec-7-enoyl-sn-glycerol 3-phosphate => 1-tetradec-7-enoyl-sn-glycerol 3-phosphate + H+ + Tetradecenoate (n-C14:1) | periplasm | 3.1.1.4 | - | -
Lysophospholipase L1 (2-acylglycerophosphotidate, n-C14:1) (periplasm) | 1-tetradec-7-enoyl-sn-glycerol 3-phosphate + H2O => Glycerol 3-phosphate + H+ + Tetradecenoate (n-C14:1) | periplasm | 3.1.1.5 | - | -
Cardiolipin synthase (periplasmic, n-C16:0) | 2 Phosphatidylglycerol (dihexadecanoyl, n-C16:0) <=> Cardiolipin (tetrahexadecanoyl, n-C16:0) + Glycerol | periplasm | - | EDR46389_1 | -
Cardiolipin hydrolase (periplasm, n-C16:0) | Cardiolipin (tetrahexadecanoyl, n-C16:0) + H2O => H+ + 1,2-dihexadecanoyl-sn-glycerol 3-phosphate + Phosphatidylglycerol (dihexadecanoyl, n-C16:0) | periplasm | - | - | -
Phosphatidate phosphatase (periplasmic, n-C16:0) | H2O + 1,2-dihexadecanoyl-sn-glycerol 3-phosphate => 1,2-Diacyl-sn-glycerol (dihexadecanoyl, n-C16:0) + Phosphate | periplasm | 3.1.3.4 | - | -
Phospholipase A1 (phosphatidylglycerol, n-C16:0) (periplasm) | H2O + Phosphatidylglycerol (dihexadecanoyl, n-C16:0) => 2-Acyl-sn-glycero-3-phosphoglycerol (n-C16:0) + H+ + Hexadecanoate (n-C16:0) | periplasm | - | - | -
Cardiolipin synthase (periplasmic, n-C16:1) | 2 Phosphatidylglycerol (dihexadec-9-enoyl, n-C16:1) <=> Cardiolipin (tetrahexadec-9-enoyl, n-C16:1) + Glycerol | periplasm | - | EDR46389_1 | -
Cardiolipin hydrolase (periplasm, n-C16:1) | Cardiolipin (tetrahexadec-9-enoyl, n-C16:1) + H2O => H+ + 1,2-dihexadec-9-enoyl-sn-glycerol 3-phosphate + Phosphatidylglycerol (dihexadec-9-enoyl, n-C16:1) | periplasm | - | - | -
Phospholipase A2 (phosphatidate, n-C16:1) (periplasm) | H2O + 1,2-dihexadec-9-enoyl-sn-glycerol 3-phosphate => 1-hexadec-9-enoyl-sn-glycerol 3-phosphate + H+ + Hexadecenoate (n-C16:1) | periplasm | - | - | -
Lysophospholipase L1 (2-acylglycerophosphotidate, n-C16:1) (periplasm) | 1-hexadec-9-enoyl-sn-glycerol 3-phosphate + H2O => Glycerol 3-phosphate + H+ + Hexadecenoate (n-C16:1) | periplasm | - | - | -
Cardiolipin synthase (periplasmic, n-C18:0) | 2 Phosphatidylglycerol (dioctadecanoyl, n-C18:0) <=> Cardiolipin (tetraoctadecanoyl, n-C18:0) + Glycerol | periplasm | - | EDR46389_1 | -
Cardiolipin hydrolase (periplasm, n-C18:0) | Cardiolipin (tetraoctadecanoyl, n-C18:0) + H2O => H+ + 1,2-dioctadecanoyl-sn-glycerol 3-phosphate + Phosphatidylglycerol (dioctadecanoyl, n-C18:0) | periplasm | - | - | -
Phosphatidate phosphatase (periplasmic, n-C18:0) | H2O + 1,2-dioctadecanoyl-sn-glycerol 3-phosphate => 1,2-Diacyl-sn-glycerol (dioctadecanoyl, n-C18:0) + Phosphate | periplasm | - | - | -
Phospholipase A2 (phosphatidate, n-C18:0) (periplasm) | H2O + 1,2-dioctadecanoyl-sn-glycerol 3-phosphate => 1-octadecanoyl-sn-glycerol 3-phosphate + H+ + Octadecanoate (n-C18:0) | periplasm | 3.1.1.4 | - | -
Lysophospholipase L1 (2-acylglycerophosphotidate, n-C18:0) (periplasm) | 1-octadecanoyl-sn-glycerol 3-phosphate + H2O => Glycerol 3-phosphate + H+ + Octadecanoate (n-C18:0) | periplasm | 3.1.1.5 | - | -
Cardiolipin synthase (periplasmic, n-C18:1) | 2 Phosphatidylglycerol (dioctadec-11-enoyl, n-C18:1) <=> Cardiolipin (tetraoctadec-11-enoyl, n-C18:1) + Glycerol | periplasm | - | EDR46389_1 | -
Cardiolipin hydrolase (periplasm, n-C18:1) | Cardiolipin (tetraoctadec-11-enoyl, n-C18:1) + H2O => H+ + 1,2-dioctadec-11-enoyl-sn-glycerol 3-phosphate + Phosphatidylglycerol (dioctadec-11-enoyl, n-C18:1) | periplasm | - | - | -
Phosphatidate phosphatase (periplasmic, n-C18:1) | H2O + 1,2-dioctadec-11-enoyl-sn-glycerol 3-phosphate => 1,2-Diacyl-sn-glycerol (dioctadec-11-enoyl, n-C18:1) + Phosphate | periplasm | - | - | -
Phospholipase A2 (phosphatidylglycerol, n-C18:1) (periplasm) | H2O + Phosphatidylglycerol (dioctadec-11-enoyl, n-C18:1) => 1-Acyl-sn-glycero-3-phosphoglycerol (n-C18:1) + H+ + Octadecenoate (n-C18:1) | periplasm | - | - | -
Lysophospholipase L1 (2-acylglycerophosphoglycerol, n-C18:1) (periplasm) | 1-Acyl-sn-glycero-3-phosphoglycerol (n-C18:1) + H2O => Glycerophosphoglycerol + H+ + Octadecenoate (n-C18:1) | periplasm | - | - | -
Phosphatidylglycerol phosphate phosphatase (periplasm, n-C14:0) | H2O + Phosphatidylglycerophosphate (ditetradecanoyl, n-C14:0) => Phosphatidylglycerol (ditetradecanoyl, n-C14:0) + Phosphate | periplasm | - | - | -
Phosphatidylglycerol phosphate phosphatase (periplasm, n-C14:1) | H2O + Phosphatidylglycerophosphate (ditetradec-7-enoyl, n-C14:1) => Phosphatidylglycerol (ditetradec-7-enoyl, n-C14:1) + Phosphate | periplasm | - | - | -
Phosphatidylglycerol phosphate phosphatase (periplasm, n-C16:0) | H2O + Phosphatidylglycerophosphate (dihexadecanoyl, n-C16:0) => Phosphatidylglycerol (dihexadecanoyl, n-C16:0) + Phosphate | periplasm | 3.1.3.27 | - | -
Phosphatidylglycerol phosphate phosphatase (periplasm, n-C16:1) | H2O + Phosphatidylglycerophosphate (dihexadec-9-enoyl, n-C16:1) => Phosphatidylglycerol (dihexadec-9-enoyl, n-C16:1) + Phosphate | periplasm | 3.1.3.27 | - | -
Phosphatidylglycerol phosphate phosphatase (periplasm, n-C18:0) | H2O + Phosphatidylglycerophosphate (dioctadecanoyl, n-C18:0) => Phosphatidylglycerol (dioctadecanoyl, n-C18:0) + Phosphate | periplasm | 3.1.3.27 | - | -
Phosphatidylglycerol phosphate phosphatase (periplasm, n-C18:1) | H2O + Phosphatidylglycerophosphate (dioctadec-11-enoyl, n-C18:1) => Phosphatidylglycerol (dioctadec-11-enoyl, n-C18:1) + Phosphate | periplasm | 3.1.3.27 | - | -
Phospholipase A1 (phosphatidylethanolamine, n-C14:1) (periplasm) | H2O + Phosphatidylethanolamine (ditetradec-7-enoyl, n-C14:1) => 2-Acyl-sn-glycero-3-phosphoethanolamine (n-C14:1) + H+ + Tetradecenoate (n-C14:1) | periplasm | - | - | -
Phospholipase A1 (phosphatidylethanolamine, n-C16:0) (periplasm) | H2O + Phosphatidylethanolamine (dihexadecanoyl, n-C16:0) => 2-Acyl-sn-glycero-3-phosphoethanolamine (n-C16:0) + H+ + Hexadecanoate (n-C16:0) | periplasm | 3.1.1.32 | - | -
Phospholipase A1 (phosphatidylethanolamine, n-C16:1) (periplasm) | H2O + Phosphatidylethanolamine (dihexadec-9enoyl, n-C16:1) => 2-Acyl-sn-glycero-3-phosphoethanolamine (n-C16:1) + H+ + Hexadecenoate (n-C16:1) | periplasm | - | - | -
Phospholipase A1 (phosphatidylethanolamine, n-C18:0) (periplasm) | H2O + Phosphatidylethanolamine (dioctadecanoyl, n-C18:0) => 2-Acyl-sn-glycero-3-phosphoethanolamine (n-C18:0) + H+ + Octadecanoate (n-C18:0) | periplasm | 3.1.1.32 | - | -
Phospholipase A1 (phosphatidylethanolamine, n-C18:1) (periplasm) | H2O + Phosphatidylethanolamine (dioctadec-11-enoyl, n-C18:1) => 2-Acyl-sn-glycero-3-phosphoethanolamine (n-C18:1) + H+ + Octadecenoate (n-C18:1) | periplasm | - | - | -
Phospholipase A2 (phosphatidylethanolamine, n-C12:0) (periplasm) | H2O + Phosphatidylethanolamine (didodecanoyl, n-C12:0) => 1-Acyl-sn-glycero-3-phosphoethanolamine (n-C12:0) + Dodecanoate (n-C12:0) + H+ | periplasm | - | - | -
Lysophospholipase L1 (2-acylglycerophosphoethanolamine, n-C12:0) (periplasm) | 1-Acyl-sn-glycero-3-phosphoethanolamine (n-C12:0) + H2O => Dodecanoate (n-C12:0) + Sn-Glycero-3-phosphoethanolamine + H+ | periplasm | - | - | -
Phospholipase A2 (phosphatidylethanolamine, n-C14:0) (periplasm) | H2O + Phosphatidylethanolamine (ditetradecanoyl, n-C14:0) => 1-Acyl-sn-glycero-3-phosphoethanolamine (n-C14:0) + H+ + Tetradecanoate (n-C14:0) | periplasm | - | - | -
Lysophospholipase L1 (2-acylglycerophosphoethanolamine, n-C14:0) (periplasm) | 1-Acyl-sn-glycero-3-phosphoethanolamine (n-C14:0) + H2O => Sn-Glycero-3-phosphoethanolamine + H+ + Tetradecanoate (n-C14:0) | periplasm | - | - | -
Sulfite reductase | 5 H+ + 3 NADH + Sulfite => 3 H2O + Hydrogen sulfide + 3 NAD+ | cytosol | - | - | -

Genes: EDR46588_1, EDR47940_1, EDR46389_1, EDR47895_1, EDR48026_1, EDR46981_1, EDR47939_1, EDR48315_1, EDR47274_1, EDR48319_1, EDR46393_1, EDR47922_1, EDR45625_1, EDR45626_1

Subsystem: Glycerophospholipid metabolism